Metabolite Repair in an organism or community that the file does not name
Subsystem of P3_A7 (Mvgnu/glyclact), a genome-scale metabolic model of an organism or community that the file does not name. It holds 6 reactions and 1 gene.
The model file names no subsystems; reactions are grouped by the subsystem or pathway that their identifiers have in BiGG, VMH, KEGG or MetaCyc, so a group may be only a fragment of its pathway.

1. NADH hydratase (NADHHR)
   H2O + Nicotinamide adenine dinucleotide - reduced → (R)-NADHX  (cytosol)
   Genes: none (spontaneous)

2. NADHX epimerase (NADHXE)
   Adenosine 5'-(3-{5-[(2S)-5-carbamoyl-2-hydroxy-3,4-dihydropyridin-1-yl]-5-deoxy-?-D-ribofuranosyl} dihydrogen diphosphate) ⇌ (R)-NADHX  (cytosol)
   Genes: CINDAOLP_01161

3. NADHX dehydratase (NADHXD)
   ADP + Adenosine 5'-(3-{5-[(2S)-5-carbamoyl-2-hydroxy-3,4-dihydropyridin-1-yl]-5-deoxy-?-D-ribofuranosyl} dihydrogen diphosphate) → AMP + H+ + Nicotinamide adenine dinucleotide - reduced + Phosphate  (cytosol)
   Genes: CINDAOLP_01161

4. NADPH hydratase (NADPHHR)
   H2O + Nicotinamide adenine dinucleotide phosphate - reduced → (R)-NADPHX  (cytosol)
   Genes: none (spontaneous)

5. NADPHX epimerase (NADPHXE)
   (R)-NADPHX ⇌ (S)-NADPHX  (cytosol)
   Genes: CINDAOLP_01161

6. NADPHX dehydratase (NADPHXD)
   ADP + (S)-NADPHX → AMP + H+ + Nicotinamide adenine dinucleotide phosphate - reduced + Phosphate  (cytosol)
   Genes: CINDAOLP_01161